Water-water cycle in an organism or community that the file does not name (part 38 of 206)
Subsystem of Model Exported from COBRA Toolbox (emilpaulitz/PCM), a genome-scale metabolic model of an organism or community that the file does not name. It holds 4779 reactions and 70 genes.

885. photosystem II (PSII_h_EXP_1735), EC 1.10.3.9
   2 H2O, water [chloroplast] + 4 H+, proton [chloroplast] + 4 Photon [chloroplast] + 2 Plastoquinone-9 [chloroplast] + 0.00847227 prot_G00024 [chloroplast] + 0.00585607 prot_G00137 [chloroplast] + 0.00852701 prot_G00232 [chloroplast] + 0.0043989 prot_G00284 [chloroplast] + 0.00411388 prot_G00503 [chloroplast] + 0.00354605 prot_G00579 [chloroplast] + 0.00334461 prot_G00816 [chloroplast] + 0.00747528 prot_G01199 [chloroplast] + 0.0106338 prot_G01365 [chloroplast] + 0.0118793 prot_G01589 [chloroplast] + 0.0170967 prot_G01601 [chloroplast] + 0.0033811 prot_G01722 [chloroplast] + 0.014829 prot_G01779 [chloroplast] + 0.0144323 prot_P56761 [chloroplast] + 0.00342562 prot_P56779 [chloroplast] + 0.00150243 prot_P56781 [chloroplast] + 0.0025454 prot_P56782 [chloroplast] + 0.00239724 prot_P56790 [chloroplast] + 0.00163125 prot_P60129 [chloroplast] + 0.00139477 prot_P61839 [chloroplast] + 0.00161446 prot_P62095 [chloroplast] + 0.00152104 prot_P62100 [chloroplast] + 0.00138054 prot_P62109 [chloroplast] + 0.00172321 prot_P62113 [chloroplast] -> O2, oxygen [chloroplast] + 4 H+, proton [thylakoidLumen] + 2 Plastoquinol-9 [chloroplast]
   Genes: ATTanz_1_CG10300 and ATTanz_1_CG10430 and ATTanz_1_CG11030 and ATTanz_1_CG11460 and ATTanz_1_1G15490 and ATTanz_1_1G42390 and ATTanz_1_1G59910 and ATTanz_1_1G70640 and ATTanz_1_2G14190 and ATTanz_1_2G29960 and ATTanz_1_3G30260 and ATTanz_1_4G14150 and ATTanz_1_5G66040 and AtCg00070 and AtCg00080 and AtCg00220 and AtCg00270 and AtCg00300 and AtCg00550 and AtCg00560 and AtCg00570 and AtCg00580 and AtCg00690 and AtCg00700

886. photosystem II (PSII_h_EXP_1736), EC 1.10.3.9
   2 H2O, water [chloroplast] + 4 H+, proton [chloroplast] + 4 Photon [chloroplast] + 2 Plastoquinone-9 [chloroplast] + 0.00847227 prot_G00024 [chloroplast] + 0.00585607 prot_G00137 [chloroplast] + 0.00852701 prot_G00232 [chloroplast] + 0.0043989 prot_G00284 [chloroplast] + 0.00411388 prot_G00503 [chloroplast] + 0.00354605 prot_G00579 [chloroplast] + 0.00334461 prot_G00816 [chloroplast] + 0.00747528 prot_G01199 [chloroplast] + 0.0106338 prot_G01365 [chloroplast] + 0.0033811 prot_G01636 [chloroplast] + 0.0266649 prot_G01698 [chloroplast] + 0.0118793 prot_G01706 [chloroplast] + 0.0170967 prot_G01731 [chloroplast] + 0.0144323 prot_P56761 [chloroplast] + 0.00342562 prot_P56779 [chloroplast] + 0.00150243 prot_P56781 [chloroplast] + 0.0025454 prot_P56782 [chloroplast] + 0.00239724 prot_P56790 [chloroplast] + 0.00163125 prot_P60129 [chloroplast] + 0.00139477 prot_P61839 [chloroplast] + 0.00161446 prot_P62095 [chloroplast] + 0.00152104 prot_P62100 [chloroplast] + 0.00138054 prot_P62109 [chloroplast] + 0.00172321 prot_P62113 [chloroplast] -> O2, oxygen [chloroplast] + 4 H+, proton [thylakoidLumen] + 2 Plastoquinol-9 [chloroplast]
   Genes: ATTanz_1_CG10190 and ATTanz_1_CG10540 and ATTanz_1_CG11040 and ATTanz_1_CG11450 and ATTanz_1_1G15490 and ATTanz_1_1G42390 and ATTanz_1_1G59910 and ATTanz_1_1G70640 and ATTanz_1_2G14190 and ATTanz_1_2G29960 and ATTanz_1_3G30260 and ATTanz_1_4G14150 and ATTanz_1_5G66040 and AtCg00070 and AtCg00080 and AtCg00220 and AtCg00270 and AtCg00300 and AtCg00550 and AtCg00560 and AtCg00570 and AtCg00580 and AtCg00690 and AtCg00700

887. photosystem II (PSII_h_EXP_1737), EC 1.10.3.9
   2 H2O, water [chloroplast] + 4 H+, proton [chloroplast] + 4 Photon [chloroplast] + 2 Plastoquinone-9 [chloroplast] + 0.00847227 prot_G00024 [chloroplast] + 0.00585607 prot_G00137 [chloroplast] + 0.00852701 prot_G00232 [chloroplast] + 0.0043989 prot_G00284 [chloroplast] + 0.00411388 prot_G00503 [chloroplast] + 0.00354605 prot_G00579 [chloroplast] + 0.00334461 prot_G00816 [chloroplast] + 0.00747528 prot_G01199 [chloroplast] + 0.0106338 prot_G01365 [chloroplast] + 0.0170967 prot_G01601 [chloroplast] + 0.0266649 prot_G01698 [chloroplast] + 0.0118793 prot_G01706 [chloroplast] + 0.0033811 prot_G01722 [chloroplast] + 0.0144323 prot_P56761 [chloroplast] + 0.00342562 prot_P56779 [chloroplast] + 0.00150243 prot_P56781 [chloroplast] + 0.0025454 prot_P56782 [chloroplast] + 0.00239724 prot_P56790 [chloroplast] + 0.00163125 prot_P60129 [chloroplast] + 0.00139477 prot_P61839 [chloroplast] + 0.00161446 prot_P62095 [chloroplast] + 0.00152104 prot_P62100 [chloroplast] + 0.00138054 prot_P62109 [chloroplast] + 0.00172321 prot_P62113 [chloroplast] -> O2, oxygen [chloroplast] + 4 H+, proton [thylakoidLumen] + 2 Plastoquinol-9 [chloroplast]
   Genes: ATTanz_1_CG10190 and ATTanz_1_CG10540 and ATTanz_1_CG11030 and ATTanz_1_CG11460 and ATTanz_1_1G15490 and ATTanz_1_1G42390 and ATTanz_1_1G59910 and ATTanz_1_1G70640 and ATTanz_1_2G14190 and ATTanz_1_2G29960 and ATTanz_1_3G30260 and ATTanz_1_4G14150 and ATTanz_1_5G66040 and AtCg00070 and AtCg00080 and AtCg00220 and AtCg00270 and AtCg00300 and AtCg00550 and AtCg00560 and AtCg00570 and AtCg00580 and AtCg00690 and AtCg00700

888. photosystem II (PSII_h_EXP_1738), EC 1.10.3.9
   2 H2O, water [chloroplast] + 4 H+, proton [chloroplast] + 4 Photon [chloroplast] + 2 Plastoquinone-9 [chloroplast] + 0.00847227 prot_G00024 [chloroplast] + 0.00585607 prot_G00137 [chloroplast] + 0.00852701 prot_G00232 [chloroplast] + 0.0043989 prot_G00284 [chloroplast] + 0.00411388 prot_G00503 [chloroplast] + 0.00354605 prot_G00579 [chloroplast] + 0.00334461 prot_G00816 [chloroplast] + 0.00747528 prot_G01199 [chloroplast] + 0.0106338 prot_G01365 [chloroplast] + 0.0170967 prot_G01601 [chloroplast] + 0.0033811 prot_G01684 [chloroplast] + 0.0118793 prot_G01706 [chloroplast] + 0.014829 prot_G01779 [chloroplast] + 0.0144323 prot_P56761 [chloroplast] + 0.00342562 prot_P56779 [chloroplast] + 0.00150243 prot_P56781 [chloroplast] + 0.0025454 prot_P56782 [chloroplast] + 0.00239724 prot_P56790 [chloroplast] + 0.00163125 prot_P60129 [chloroplast] + 0.00139477 prot_P61839 [chloroplast] + 0.00161446 prot_P62095 [chloroplast] + 0.00152104 prot_P62100 [chloroplast] + 0.00138054 prot_P62109 [chloroplast] + 0.00172321 prot_P62113 [chloroplast] -> O2, oxygen [chloroplast] + 4 H+, proton [thylakoidLumen] + 2 Plastoquinol-9 [chloroplast]
   Genes: ATTanz_1_CG10190 and ATTanz_1_CG10430 and ATTanz_1_CG11030 and ATTanz_1_CG11570 and ATTanz_1_1G15490 and ATTanz_1_1G42390 and ATTanz_1_1G59910 and ATTanz_1_1G70640 and ATTanz_1_2G14190 and ATTanz_1_2G29960 and ATTanz_1_3G30260 and ATTanz_1_4G14150 and ATTanz_1_5G66040 and AtCg00070 and AtCg00080 and AtCg00220 and AtCg00270 and AtCg00300 and AtCg00550 and AtCg00560 and AtCg00570 and AtCg00580 and AtCg00690 and AtCg00700

889. photosystem II (PSII_h_EXP_1739), EC 1.10.3.9
   2 H2O, water [chloroplast] + 4 H+, proton [chloroplast] + 4 Photon [chloroplast] + 2 Plastoquinone-9 [chloroplast] + 0.00847227 prot_G00024 [chloroplast] + 0.00585607 prot_G00137 [chloroplast] + 0.00852701 prot_G00232 [chloroplast] + 0.0043989 prot_G00284 [chloroplast] + 0.00411388 prot_G00503 [chloroplast] + 0.00354605 prot_G00579 [chloroplast] + 0.00334461 prot_G00816 [chloroplast] + 0.00747528 prot_G01199 [chloroplast] + 0.0106338 prot_G01365 [chloroplast] + 0.0118793 prot_G01575 [chloroplast] + 0.0266649 prot_G01619 [chloroplast] + 0.0033811 prot_G01664 [chloroplast] + 0.0167511 prot_G01767 [chloroplast] + 0.0144323 prot_P56761 [chloroplast] + 0.00342562 prot_P56779 [chloroplast] + 0.00150243 prot_P56781 [chloroplast] + 0.0025454 prot_P56782 [chloroplast] + 0.00239724 prot_P56790 [chloroplast] + 0.00163125 prot_P60129 [chloroplast] + 0.00139477 prot_P61839 [chloroplast] + 0.00161446 prot_P62095 [chloroplast] + 0.00152104 prot_P62100 [chloroplast] + 0.00138054 prot_P62109 [chloroplast] + 0.00172321 prot_P62113 [chloroplast] -> O2, oxygen [chloroplast] + 4 H+, proton [thylakoidLumen] + 2 Plastoquinol-9 [chloroplast]
   Genes: ATTanz_1_CG10110 and ATTanz_1_CG10500 and ATTanz_1_CG11260 and ATTanz_1_CG11350 and ATTanz_1_1G15490 and ATTanz_1_1G42390 and ATTanz_1_1G59910 and ATTanz_1_1G70640 and ATTanz_1_2G14190 and ATTanz_1_2G29960 and ATTanz_1_3G30260 and ATTanz_1_4G14150 and ATTanz_1_5G66040 and AtCg00070 and AtCg00080 and AtCg00220 and AtCg00270 and AtCg00300 and AtCg00550 and AtCg00560 and AtCg00570 and AtCg00580 and AtCg00690 and AtCg00700

890. photosystem II (PSII_h_EXP_174), EC 1.10.3.9
   2 H2O, water [chloroplast] + 4 H+, proton [chloroplast] + 4 Photon [chloroplast] + 2 Plastoquinone-9 [chloroplast] + 0.00847227 prot_G00024 [chloroplast] + 0.00585607 prot_G00137 [chloroplast] + 0.00852701 prot_G00232 [chloroplast] + 0.0043989 prot_G00284 [chloroplast] + 0.00411388 prot_G00503 [chloroplast] + 0.00354605 prot_G00579 [chloroplast] + 0.00334461 prot_G00816 [chloroplast] + 0.00721216 prot_G01079 [chloroplast] + 0.0106338 prot_G01365 [chloroplast] + 0.0162694 prot_G01576 [chloroplast] + 0.0266649 prot_G01619 [chloroplast] + 0.0033811 prot_G01664 [chloroplast] + 0.0118793 prot_G01761 [chloroplast] + 0.0144323 prot_P56761 [chloroplast] + 0.00342562 prot_P56779 [chloroplast] + 0.00150243 prot_P56781 [chloroplast] + 0.0025454 prot_P56782 [chloroplast] + 0.00239724 prot_P56790 [chloroplast] + 0.00163125 prot_P60129 [chloroplast] + 0.00139477 prot_P61839 [chloroplast] + 0.00161446 prot_P62095 [chloroplast] + 0.00152104 prot_P62100 [chloroplast] + 0.00138054 prot_P62109 [chloroplast] + 0.00172321 prot_P62113 [chloroplast] -> O2, oxygen [chloroplast] + 4 H+, proton [thylakoidLumen] + 2 Plastoquinol-9 [chloroplast]
   Genes: ATTanz_1_CG10500 and ATTanz_1_CG10730 and ATTanz_1_CG11260 and ATTanz_1_CG12230 and ATTanz_1_1G15490 and ATTanz_1_1G42390 and ATTanz_1_1G59910 and ATTanz_1_1G70640 and ATTanz_1_2G14190 and ATTanz_1_2G29960 and ATTanz_1_3G30260 and ATTanz_1_4G28350 and ATTanz_1_5G66040 and AtCg00070 and AtCg00080 and AtCg00220 and AtCg00270 and AtCg00300 and AtCg00550 and AtCg00560 and AtCg00570 and AtCg00580 and AtCg00690 and AtCg00700

891. photosystem II (PSII_h_EXP_1740), EC 1.10.3.9
   2 H2O, water [chloroplast] + 4 H+, proton [chloroplast] + 4 Photon [chloroplast] + 2 Plastoquinone-9 [chloroplast] + 0.00847227 prot_G00024 [chloroplast] + 0.00585607 prot_G00137 [chloroplast] + 0.00852701 prot_G00232 [chloroplast] + 0.0043989 prot_G00284 [chloroplast] + 0.00411388 prot_G00503 [chloroplast] + 0.00354605 prot_G00579 [chloroplast] + 0.00334461 prot_G00816 [chloroplast] + 0.00747528 prot_G01199 [chloroplast] + 0.0106338 prot_G01365 [chloroplast] + 0.0118793 prot_G01575 [chloroplast] + 0.0266649 prot_G01619 [chloroplast] + 0.0170967 prot_G01673 [chloroplast] + 0.0033811 prot_G01765 [chloroplast] + 0.0144323 prot_P56761 [chloroplast] + 0.00342562 prot_P56779 [chloroplast] + 0.00150243 prot_P56781 [chloroplast] + 0.0025454 prot_P56782 [chloroplast] + 0.00239724 prot_P56790 [chloroplast] + 0.00163125 prot_P60129 [chloroplast] + 0.00139477 prot_P61839 [chloroplast] + 0.00161446 prot_P62095 [chloroplast] + 0.00152104 prot_P62100 [chloroplast] + 0.00138054 prot_P62109 [chloroplast] + 0.00172321 prot_P62113 [chloroplast] -> O2, oxygen [chloroplast] + 4 H+, proton [thylakoidLumen] + 2 Plastoquinol-9 [chloroplast]
   Genes: ATTanz_1_CG10110 and ATTanz_1_CG10500 and ATTanz_1_CG11250 and ATTanz_1_CG11360 and ATTanz_1_1G15490 and ATTanz_1_1G42390 and ATTanz_1_1G59910 and ATTanz_1_1G70640 and ATTanz_1_2G14190 and ATTanz_1_2G29960 and ATTanz_1_3G30260 and ATTanz_1_4G14150 and ATTanz_1_5G66040 and AtCg00070 and AtCg00080 and AtCg00220 and AtCg00270 and AtCg00300 and AtCg00550 and AtCg00560 and AtCg00570 and AtCg00580 and AtCg00690 and AtCg00700

892. photosystem II (PSII_h_EXP_1741), EC 1.10.3.9
   2 H2O, water [chloroplast] + 4 H+, proton [chloroplast] + 4 Photon [chloroplast] + 2 Plastoquinone-9 [chloroplast] + 0.00847227 prot_G00024 [chloroplast] + 0.00585607 prot_G00137 [chloroplast] + 0.00852701 prot_G00232 [chloroplast] + 0.0043989 prot_G00284 [chloroplast] + 0.00411388 prot_G00503 [chloroplast] + 0.00354605 prot_G00579 [chloroplast] + 0.00334461 prot_G00816 [chloroplast] + 0.00747528 prot_G01199 [chloroplast] + 0.0106338 prot_G01365 [chloroplast] + 0.0118793 prot_G01575 [chloroplast] + 0.0266649 prot_G01619 [chloroplast] + 0.0170967 prot_G01731 [chloroplast] + 0.0033811 prot_G01740 [chloroplast] + 0.0144323 prot_P56761 [chloroplast] + 0.00342562 prot_P56779 [chloroplast] + 0.00150243 prot_P56781 [chloroplast] + 0.0025454 prot_P56782 [chloroplast] + 0.00239724 prot_P56790 [chloroplast] + 0.00163125 prot_P60129 [chloroplast] + 0.00139477 prot_P61839 [chloroplast] + 0.00161446 prot_P62095 [chloroplast] + 0.00152104 prot_P62100 [chloroplast] + 0.00138054 prot_P62109 [chloroplast] + 0.00172321 prot_P62113 [chloroplast] -> O2, oxygen [chloroplast] + 4 H+, proton [thylakoidLumen] + 2 Plastoquinol-9 [chloroplast]
   Genes: ATTanz_1_CG10110 and ATTanz_1_CG10500 and ATTanz_1_CG11160 and ATTanz_1_CG11450 and ATTanz_1_1G15490 and ATTanz_1_1G42390 and ATTanz_1_1G59910 and ATTanz_1_1G70640 and ATTanz_1_2G14190 and ATTanz_1_2G29960 and ATTanz_1_3G30260 and ATTanz_1_4G14150 and ATTanz_1_5G66040 and AtCg00070 and AtCg00080 and AtCg00220 and AtCg00270 and AtCg00300 and AtCg00550 and AtCg00560 and AtCg00570 and AtCg00580 and AtCg00690 and AtCg00700

893. photosystem II (PSII_h_EXP_1742), EC 1.10.3.9
   2 H2O, water [chloroplast] + 4 H+, proton [chloroplast] + 4 Photon [chloroplast] + 2 Plastoquinone-9 [chloroplast] + 0.00847227 prot_G00024 [chloroplast] + 0.00585607 prot_G00137 [chloroplast] + 0.00852701 prot_G00232 [chloroplast] + 0.0043989 prot_G00284 [chloroplast] + 0.00411388 prot_G00503 [chloroplast] + 0.00354605 prot_G00579 [chloroplast] + 0.00334461 prot_G00816 [chloroplast] + 0.00747528 prot_G01199 [chloroplast] + 0.0106338 prot_G01365 [chloroplast] + 0.0118793 prot_G01575 [chloroplast] + 0.0266649 prot_G01619 [chloroplast] + 0.0170967 prot_G01717 [chloroplast] + 0.0033811 prot_G01722 [chloroplast] + 0.0144323 prot_P56761 [chloroplast] + 0.00342562 prot_P56779 [chloroplast] + 0.00150243 prot_P56781 [chloroplast] + 0.0025454 prot_P56782 [chloroplast] + 0.00239724 prot_P56790 [chloroplast] + 0.00163125 prot_P60129 [chloroplast] + 0.00139477 prot_P61839 [chloroplast] + 0.00161446 prot_P62095 [chloroplast] + 0.00152104 prot_P62100 [chloroplast] + 0.00138054 prot_P62109 [chloroplast] + 0.00172321 prot_P62113 [chloroplast] -> O2, oxygen [chloroplast] + 4 H+, proton [thylakoidLumen] + 2 Plastoquinol-9 [chloroplast]
   Genes: ATTanz_1_CG10110 and ATTanz_1_CG10500 and ATTanz_1_CG11150 and ATTanz_1_CG11460 and ATTanz_1_1G15490 and ATTanz_1_1G42390 and ATTanz_1_1G59910 and ATTanz_1_1G70640 and ATTanz_1_2G14190 and ATTanz_1_2G29960 and ATTanz_1_3G30260 and ATTanz_1_4G14150 and ATTanz_1_5G66040 and AtCg00070 and AtCg00080 and AtCg00220 and AtCg00270 and AtCg00300 and AtCg00550 and AtCg00560 and AtCg00570 and AtCg00580 and AtCg00690 and AtCg00700

894. photosystem II (PSII_h_EXP_1743), EC 1.10.3.9
   2 H2O, water [chloroplast] + 4 H+, proton [chloroplast] + 4 Photon [chloroplast] + 2 Plastoquinone-9 [chloroplast] + 0.00847227 prot_G00024 [chloroplast] + 0.00585607 prot_G00137 [chloroplast] + 0.00852701 prot_G00232 [chloroplast] + 0.0043989 prot_G00284 [chloroplast] + 0.00411388 prot_G00503 [chloroplast] + 0.00354605 prot_G00579 [chloroplast] + 0.00334461 prot_G00816 [chloroplast] + 0.00747528 prot_G01199 [chloroplast] + 0.0106338 prot_G01365 [chloroplast] + 0.0106965 prot_G01588 [chloroplast] + 0.0266649 prot_G01698 [chloroplast] + 0.0170967 prot_G01717 [chloroplast] + 0.0033811 prot_G01740 [chloroplast] + 0.0144323 prot_P56761 [chloroplast] + 0.00342562 prot_P56779 [chloroplast] + 0.00150243 prot_P56781 [chloroplast] + 0.0025454 prot_P56782 [chloroplast] + 0.00239724 prot_P56790 [chloroplast] + 0.00163125 prot_P60129 [chloroplast] + 0.00139477 prot_P61839 [chloroplast] + 0.00161446 prot_P62095 [chloroplast] + 0.00152104 prot_P62100 [chloroplast] + 0.00138054 prot_P62109 [chloroplast] + 0.00172321 prot_P62113 [chloroplast] -> O2, oxygen [chloroplast] + 4 H+, proton [thylakoidLumen] + 2 Plastoquinol-9 [chloroplast]
   Genes: ATTanz_1_CG10360 and ATTanz_1_CG10540 and ATTanz_1_CG11150 and ATTanz_1_CG11160 and ATTanz_1_1G15490 and ATTanz_1_1G42390 and ATTanz_1_1G59910 and ATTanz_1_1G70640 and ATTanz_1_2G14190 and ATTanz_1_2G29960 and ATTanz_1_3G30260 and ATTanz_1_4G14150 and ATTanz_1_5G66040 and AtCg00070 and AtCg00080 and AtCg00220 and AtCg00270 and AtCg00300 and AtCg00550 and AtCg00560 and AtCg00570 and AtCg00580 and AtCg00690 and AtCg00700

895. photosystem II (PSII_h_EXP_1744), EC 1.10.3.9
   2 H2O, water [chloroplast] + 4 H+, proton [chloroplast] + 4 Photon [chloroplast] + 2 Plastoquinone-9 [chloroplast] + 0.00847227 prot_G00024 [chloroplast] + 0.00585607 prot_G00137 [chloroplast] + 0.00852701 prot_G00232 [chloroplast] + 0.0043989 prot_G00284 [chloroplast] + 0.00411388 prot_G00503 [chloroplast] + 0.00354605 prot_G00579 [chloroplast] + 0.00334461 prot_G00816 [chloroplast] + 0.00747528 prot_G01199 [chloroplast] + 0.0106338 prot_G01365 [chloroplast] + 0.0118793 prot_G01589 [chloroplast] + 0.0266649 prot_G01619 [chloroplast] + 0.0170967 prot_G01673 [chloroplast] + 0.0033811 prot_G01740 [chloroplast] + 0.0144323 prot_P56761 [chloroplast] + 0.00342562 prot_P56779 [chloroplast] + 0.00150243 prot_P56781 [chloroplast] + 0.0025454 prot_P56782 [chloroplast] + 0.00239724 prot_P56790 [chloroplast] + 0.00163125 prot_P60129 [chloroplast] + 0.00139477 prot_P61839 [chloroplast] + 0.00161446 prot_P62095 [chloroplast] + 0.00152104 prot_P62100 [chloroplast] + 0.00138054 prot_P62109 [chloroplast] + 0.00172321 prot_P62113 [chloroplast] -> O2, oxygen [chloroplast] + 4 H+, proton [thylakoidLumen] + 2 Plastoquinol-9 [chloroplast]
   Genes: ATTanz_1_CG10300 and ATTanz_1_CG10500 and ATTanz_1_CG11160 and ATTanz_1_CG11250 and ATTanz_1_1G15490 and ATTanz_1_1G42390 and ATTanz_1_1G59910 and ATTanz_1_1G70640 and ATTanz_1_2G14190 and ATTanz_1_2G29960 and ATTanz_1_3G30260 and ATTanz_1_4G14150 and ATTanz_1_5G66040 and AtCg00070 and AtCg00080 and AtCg00220 and AtCg00270 and AtCg00300 and AtCg00550 and AtCg00560 and AtCg00570 and AtCg00580 and AtCg00690 and AtCg00700

896. photosystem II (PSII_h_EXP_1745), EC 1.10.3.9
   2 H2O, water [chloroplast] + 4 H+, proton [chloroplast] + 4 Photon [chloroplast] + 2 Plastoquinone-9 [chloroplast] + 0.00847227 prot_G00024 [chloroplast] + 0.00585607 prot_G00137 [chloroplast] + 0.00852701 prot_G00232 [chloroplast] + 0.0043989 prot_G00284 [chloroplast] + 0.00411388 prot_G00503 [chloroplast] + 0.00354605 prot_G00579 [chloroplast] + 0.00334461 prot_G00816 [chloroplast] + 0.00747528 prot_G01199 [chloroplast] + 0.0106338 prot_G01365 [chloroplast] + 0.0118793 prot_G01589 [chloroplast] + 0.0266649 prot_G01619 [chloroplast] + 0.0033811 prot_G01664 [chloroplast] + 0.0170967 prot_G01717 [chloroplast] + 0.0144323 prot_P56761 [chloroplast] + 0.00342562 prot_P56779 [chloroplast] + 0.00150243 prot_P56781 [chloroplast] + 0.0025454 prot_P56782 [chloroplast] + 0.00239724 prot_P56790 [chloroplast] + 0.00163125 prot_P60129 [chloroplast] + 0.00139477 prot_P61839 [chloroplast] + 0.00161446 prot_P62095 [chloroplast] + 0.00152104 prot_P62100 [chloroplast] + 0.00138054 prot_P62109 [chloroplast] + 0.00172321 prot_P62113 [chloroplast] -> O2, oxygen [chloroplast] + 4 H+, proton [thylakoidLumen] + 2 Plastoquinol-9 [chloroplast]
   Genes: ATTanz_1_CG10300 and ATTanz_1_CG10500 and ATTanz_1_CG11150 and ATTanz_1_CG11260 and ATTanz_1_1G15490 and ATTanz_1_1G42390 and ATTanz_1_1G59910 and ATTanz_1_1G70640 and ATTanz_1_2G14190 and ATTanz_1_2G29960 and ATTanz_1_3G30260 and ATTanz_1_4G14150 and ATTanz_1_5G66040 and AtCg00070 and AtCg00080 and AtCg00220 and AtCg00270 and AtCg00300 and AtCg00550 and AtCg00560 and AtCg00570 and AtCg00580 and AtCg00690 and AtCg00700

897. photosystem II (PSII_h_EXP_1746), EC 1.10.3.9
   2 H2O, water [chloroplast] + 4 H+, proton [chloroplast] + 4 Photon [chloroplast] + 2 Plastoquinone-9 [chloroplast] + 0.00847227 prot_G00024 [chloroplast] + 0.00585607 prot_G00137 [chloroplast] + 0.00852701 prot_G00232 [chloroplast] + 0.0043989 prot_G00284 [chloroplast] + 0.00411388 prot_G00503 [chloroplast] + 0.00354605 prot_G00579 [chloroplast] + 0.00334461 prot_G00816 [chloroplast] + 0.00747528 prot_G01199 [chloroplast] + 0.0106338 prot_G01365 [chloroplast] + 0.0118793 prot_G01575 [chloroplast] + 0.0033811 prot_G01664 [chloroplast] + 0.0170967 prot_G01673 [chloroplast] + 0.0266649 prot_G01696 [chloroplast] + 0.0144323 prot_P56761 [chloroplast] + 0.00342562 prot_P56779 [chloroplast] + 0.00150243 prot_P56781 [chloroplast] + 0.0025454 prot_P56782 [chloroplast] + 0.00239724 prot_P56790 [chloroplast] + 0.00163125 prot_P60129 [chloroplast] + 0.00139477 prot_P61839 [chloroplast] + 0.00161446 prot_P62095 [chloroplast] + 0.00152104 prot_P62100 [chloroplast] + 0.00138054 prot_P62109 [chloroplast] + 0.00172321 prot_P62113 [chloroplast] -> O2, oxygen [chloroplast] + 4 H+, proton [thylakoidLumen] + 2 Plastoquinol-9 [chloroplast]
   Genes: ATTanz_1_CG10110 and ATTanz_1_CG10590 and ATTanz_1_CG11250 and ATTanz_1_CG11260 and ATTanz_1_1G15490 and ATTanz_1_1G42390 and ATTanz_1_1G59910 and ATTanz_1_1G70640 and ATTanz_1_2G14190 and ATTanz_1_2G29960 and ATTanz_1_3G30260 and ATTanz_1_4G14150 and ATTanz_1_5G66040 and AtCg00070 and AtCg00080 and AtCg00220 and AtCg00270 and AtCg00300 and AtCg00550 and AtCg00560 and AtCg00570 and AtCg00580 and AtCg00690 and AtCg00700

898. photosystem II (PSII_h_EXP_1747), EC 1.10.3.9
   2 H2O, water [chloroplast] + 4 H+, proton [chloroplast] + 4 Photon [chloroplast] + 2 Plastoquinone-9 [chloroplast] + 0.00847227 prot_G00024 [chloroplast] + 0.00585607 prot_G00137 [chloroplast] + 0.00852701 prot_G00232 [chloroplast] + 0.0043989 prot_G00284 [chloroplast] + 0.00411388 prot_G00503 [chloroplast] + 0.00354605 prot_G00579 [chloroplast] + 0.00334461 prot_G00816 [chloroplast] + 0.00747528 prot_G01199 [chloroplast] + 0.0106338 prot_G01365 [chloroplast] + 0.0118793 prot_G01575 [chloroplast] + 0.0266649 prot_G01696 [chloroplast] + 0.0033811 prot_G01740 [chloroplast] + 0.0167511 prot_G01767 [chloroplast] + 0.0144323 prot_P56761 [chloroplast] + 0.00342562 prot_P56779 [chloroplast] + 0.00150243 prot_P56781 [chloroplast] + 0.0025454 prot_P56782 [chloroplast] + 0.00239724 prot_P56790 [chloroplast] + 0.00163125 prot_P60129 [chloroplast] + 0.00139477 prot_P61839 [chloroplast] + 0.00161446 prot_P62095 [chloroplast] + 0.00152104 prot_P62100 [chloroplast] + 0.00138054 prot_P62109 [chloroplast] + 0.00172321 prot_P62113 [chloroplast] -> O2, oxygen [chloroplast] + 4 H+, proton [thylakoidLumen] + 2 Plastoquinol-9 [chloroplast]
   Genes: ATTanz_1_CG10110 and ATTanz_1_CG10590 and ATTanz_1_CG11160 and ATTanz_1_CG11350 and ATTanz_1_1G15490 and ATTanz_1_1G42390 and ATTanz_1_1G59910 and ATTanz_1_1G70640 and ATTanz_1_2G14190 and ATTanz_1_2G29960 and ATTanz_1_3G30260 and ATTanz_1_4G14150 and ATTanz_1_5G66040 and AtCg00070 and AtCg00080 and AtCg00220 and AtCg00270 and AtCg00300 and AtCg00550 and AtCg00560 and AtCg00570 and AtCg00580 and AtCg00690 and AtCg00700

899. photosystem II (PSII_h_EXP_1748), EC 1.10.3.9
   2 H2O, water [chloroplast] + 4 H+, proton [chloroplast] + 4 Photon [chloroplast] + 2 Plastoquinone-9 [chloroplast] + 0.00847227 prot_G00024 [chloroplast] + 0.00585607 prot_G00137 [chloroplast] + 0.00852701 prot_G00232 [chloroplast] + 0.0043989 prot_G00284 [chloroplast] + 0.00411388 prot_G00503 [chloroplast] + 0.00354605 prot_G00579 [chloroplast] + 0.00334461 prot_G00816 [chloroplast] + 0.00747528 prot_G01199 [chloroplast] + 0.0106338 prot_G01365 [chloroplast] + 0.0118793 prot_G01575 [chloroplast] + 0.0266649 prot_G01696 [chloroplast] + 0.0170967 prot_G01717 [chloroplast] + 0.0033811 prot_G01765 [chloroplast] + 0.0144323 prot_P56761 [chloroplast] + 0.00342562 prot_P56779 [chloroplast] + 0.00150243 prot_P56781 [chloroplast] + 0.0025454 prot_P56782 [chloroplast] + 0.00239724 prot_P56790 [chloroplast] + 0.00163125 prot_P60129 [chloroplast] + 0.00139477 prot_P61839 [chloroplast] + 0.00161446 prot_P62095 [chloroplast] + 0.00152104 prot_P62100 [chloroplast] + 0.00138054 prot_P62109 [chloroplast] + 0.00172321 prot_P62113 [chloroplast] -> O2, oxygen [chloroplast] + 4 H+, proton [thylakoidLumen] + 2 Plastoquinol-9 [chloroplast]
   Genes: ATTanz_1_CG10110 and ATTanz_1_CG10590 and ATTanz_1_CG11150 and ATTanz_1_CG11360 and ATTanz_1_1G15490 and ATTanz_1_1G42390 and ATTanz_1_1G59910 and ATTanz_1_1G70640 and ATTanz_1_2G14190 and ATTanz_1_2G29960 and ATTanz_1_3G30260 and ATTanz_1_4G14150 and ATTanz_1_5G66040 and AtCg00070 and AtCg00080 and AtCg00220 and AtCg00270 and AtCg00300 and AtCg00550 and AtCg00560 and AtCg00570 and AtCg00580 and AtCg00690 and AtCg00700

900. photosystem II (PSII_h_EXP_1749), EC 1.10.3.9
   2 H2O, water [chloroplast] + 4 H+, proton [chloroplast] + 4 Photon [chloroplast] + 2 Plastoquinone-9 [chloroplast] + 0.00847227 prot_G00024 [chloroplast] + 0.00585607 prot_G00137 [chloroplast] + 0.00852701 prot_G00232 [chloroplast] + 0.0043989 prot_G00284 [chloroplast] + 0.00411388 prot_G00503 [chloroplast] + 0.00354605 prot_G00579 [chloroplast] + 0.00334461 prot_G00816 [chloroplast] + 0.00747528 prot_G01199 [chloroplast] + 0.0106338 prot_G01365 [chloroplast] + 0.0118793 prot_G01575 [chloroplast] + 0.0170967 prot_G01601 [chloroplast] + 0.0266649 prot_G01619 [chloroplast] + 0.0033811 prot_G01684 [chloroplast] + 0.0144323 prot_P56761 [chloroplast] + 0.00342562 prot_P56779 [chloroplast] + 0.00150243 prot_P56781 [chloroplast] + 0.0025454 prot_P56782 [chloroplast] + 0.00239724 prot_P56790 [chloroplast] + 0.00163125 prot_P60129 [chloroplast] + 0.00139477 prot_P61839 [chloroplast] + 0.00161446 prot_P62095 [chloroplast] + 0.00152104 prot_P62100 [chloroplast] + 0.00138054 prot_P62109 [chloroplast] + 0.00172321 prot_P62113 [chloroplast] -> O2, oxygen [chloroplast] + 4 H+, proton [thylakoidLumen] + 2 Plastoquinol-9 [chloroplast]
   Genes: ATTanz_1_CG10110 and ATTanz_1_CG10500 and ATTanz_1_CG11030 and ATTanz_1_CG11570 and ATTanz_1_1G15490 and ATTanz_1_1G42390 and ATTanz_1_1G59910 and ATTanz_1_1G70640 and ATTanz_1_2G14190 and ATTanz_1_2G29960 and ATTanz_1_3G30260 and ATTanz_1_4G14150 and ATTanz_1_5G66040 and AtCg00070 and AtCg00080 and AtCg00220 and AtCg00270 and AtCg00300 and AtCg00550 and AtCg00560 and AtCg00570 and AtCg00580 and AtCg00690 and AtCg00700

901. photosystem II (PSII_h_EXP_175), EC 1.10.3.9
   2 H2O, water [chloroplast] + 4 H+, proton [chloroplast] + 4 Photon [chloroplast] + 2 Plastoquinone-9 [chloroplast] + 0.00847227 prot_G00024 [chloroplast] + 0.00585607 prot_G00137 [chloroplast] + 0.00852701 prot_G00232 [chloroplast] + 0.0043989 prot_G00284 [chloroplast] + 0.00411388 prot_G00503 [chloroplast] + 0.00354605 prot_G00579 [chloroplast] + 0.00334461 prot_G00816 [chloroplast] + 0.00721216 prot_G01079 [chloroplast] + 0.0106338 prot_G01365 [chloroplast] + 0.0162694 prot_G01576 [chloroplast] + 0.0266649 prot_G01696 [chloroplast] + 0.0033811 prot_G01740 [chloroplast] + 0.0118793 prot_G01761 [chloroplast] + 0.0144323 prot_P56761 [chloroplast] + 0.00342562 prot_P56779 [chloroplast] + 0.00150243 prot_P56781 [chloroplast] + 0.0025454 prot_P56782 [chloroplast] + 0.00239724 prot_P56790 [chloroplast] + 0.00163125 prot_P60129 [chloroplast] + 0.00139477 prot_P61839 [chloroplast] + 0.00161446 prot_P62095 [chloroplast] + 0.00152104 prot_P62100 [chloroplast] + 0.00138054 prot_P62109 [chloroplast] + 0.00172321 prot_P62113 [chloroplast] -> O2, oxygen [chloroplast] + 4 H+, proton [thylakoidLumen] + 2 Plastoquinol-9 [chloroplast]
   Genes: ATTanz_1_CG10590 and ATTanz_1_CG10730 and ATTanz_1_CG11160 and ATTanz_1_CG12230 and ATTanz_1_1G15490 and ATTanz_1_1G42390 and ATTanz_1_1G59910 and ATTanz_1_1G70640 and ATTanz_1_2G14190 and ATTanz_1_2G29960 and ATTanz_1_3G30260 and ATTanz_1_4G28350 and ATTanz_1_5G66040 and AtCg00070 and AtCg00080 and AtCg00220 and AtCg00270 and AtCg00300 and AtCg00550 and AtCg00560 and AtCg00570 and AtCg00580 and AtCg00690 and AtCg00700

902. photosystem II (PSII_h_EXP_1750), EC 1.10.3.9
   2 H2O, water [chloroplast] + 4 H+, proton [chloroplast] + 4 Photon [chloroplast] + 2 Plastoquinone-9 [chloroplast] + 0.00847227 prot_G00024 [chloroplast] + 0.00585607 prot_G00137 [chloroplast] + 0.00852701 prot_G00232 [chloroplast] + 0.0043989 prot_G00284 [chloroplast] + 0.00411388 prot_G00503 [chloroplast] + 0.00354605 prot_G00579 [chloroplast] + 0.00334461 prot_G00816 [chloroplast] + 0.00747528 prot_G01199 [chloroplast] + 0.0106338 prot_G01365 [chloroplast] + 0.0162694 prot_G01576 [chloroplast] + 0.0106965 prot_G01588 [chloroplast] + 0.0033811 prot_G01684 [chloroplast] + 0.0266649 prot_G01698 [chloroplast] + 0.0144323 prot_P56761 [chloroplast] + 0.00342562 prot_P56779 [chloroplast] + 0.00150243 prot_P56781 [chloroplast] + 0.0025454 prot_P56782 [chloroplast] + 0.00239724 prot_P56790 [chloroplast] + 0.00163125 prot_P60129 [chloroplast] + 0.00139477 prot_P61839 [chloroplast] + 0.00161446 prot_P62095 [chloroplast] + 0.00152104 prot_P62100 [chloroplast] + 0.00138054 prot_P62109 [chloroplast] + 0.00172321 prot_P62113 [chloroplast] -> O2, oxygen [chloroplast] + 4 H+, proton [thylakoidLumen] + 2 Plastoquinol-9 [chloroplast]
   Genes: ATTanz_1_CG10360 and ATTanz_1_CG10540 and ATTanz_1_CG10730 and ATTanz_1_CG11570 and ATTanz_1_1G15490 and ATTanz_1_1G42390 and ATTanz_1_1G59910 and ATTanz_1_1G70640 and ATTanz_1_2G14190 and ATTanz_1_2G29960 and ATTanz_1_3G30260 and ATTanz_1_4G14150 and ATTanz_1_5G66040 and AtCg00070 and AtCg00080 and AtCg00220 and AtCg00270 and AtCg00300 and AtCg00550 and AtCg00560 and AtCg00570 and AtCg00580 and AtCg00690 and AtCg00700

903. photosystem II (PSII_h_EXP_1751), EC 1.10.3.9
   2 H2O, water [chloroplast] + 4 H+, proton [chloroplast] + 4 Photon [chloroplast] + 2 Plastoquinone-9 [chloroplast] + 0.00847227 prot_G00024 [chloroplast] + 0.00585607 prot_G00137 [chloroplast] + 0.00852701 prot_G00232 [chloroplast] + 0.0043989 prot_G00284 [chloroplast] + 0.00411388 prot_G00503 [chloroplast] + 0.00354605 prot_G00579 [chloroplast] + 0.00334461 prot_G00816 [chloroplast] + 0.00747528 prot_G01199 [chloroplast] + 0.0106338 prot_G01365 [chloroplast] + 0.0106965 prot_G01588 [chloroplast] + 0.0170967 prot_G01673 [chloroplast] + 0.0033811 prot_G01740 [chloroplast] + 0.014829 prot_G01779 [chloroplast] + 0.0144323 prot_P56761 [chloroplast] + 0.00342562 prot_P56779 [chloroplast] + 0.00150243 prot_P56781 [chloroplast] + 0.0025454 prot_P56782 [chloroplast] + 0.00239724 prot_P56790 [chloroplast] + 0.00163125 prot_P60129 [chloroplast] + 0.00139477 prot_P61839 [chloroplast] + 0.00161446 prot_P62095 [chloroplast] + 0.00152104 prot_P62100 [chloroplast] + 0.00138054 prot_P62109 [chloroplast] + 0.00172321 prot_P62113 [chloroplast] -> O2, oxygen [chloroplast] + 4 H+, proton [thylakoidLumen] + 2 Plastoquinol-9 [chloroplast]
   Genes: ATTanz_1_CG10360 and ATTanz_1_CG10430 and ATTanz_1_CG11160 and ATTanz_1_CG11250 and ATTanz_1_1G15490 and ATTanz_1_1G42390 and ATTanz_1_1G59910 and ATTanz_1_1G70640 and ATTanz_1_2G14190 and ATTanz_1_2G29960 and ATTanz_1_3G30260 and ATTanz_1_4G14150 and ATTanz_1_5G66040 and AtCg00070 and AtCg00080 and AtCg00220 and AtCg00270 and AtCg00300 and AtCg00550 and AtCg00560 and AtCg00570 and AtCg00580 and AtCg00690 and AtCg00700

904. photosystem II (PSII_h_EXP_1752), EC 1.10.3.9
   2 H2O, water [chloroplast] + 4 H+, proton [chloroplast] + 4 Photon [chloroplast] + 2 Plastoquinone-9 [chloroplast] + 0.00847227 prot_G00024 [chloroplast] + 0.00585607 prot_G00137 [chloroplast] + 0.00852701 prot_G00232 [chloroplast] + 0.0043989 prot_G00284 [chloroplast] + 0.00411388 prot_G00503 [chloroplast] + 0.00354605 prot_G00579 [chloroplast] + 0.00334461 prot_G00816 [chloroplast] + 0.00747528 prot_G01199 [chloroplast] + 0.0106338 prot_G01365 [chloroplast] + 0.0106965 prot_G01588 [chloroplast] + 0.0033811 prot_G01664 [chloroplast] + 0.0170967 prot_G01717 [chloroplast] + 0.014829 prot_G01779 [chloroplast] + 0.0144323 prot_P56761 [chloroplast] + 0.00342562 prot_P56779 [chloroplast] + 0.00150243 prot_P56781 [chloroplast] + 0.0025454 prot_P56782 [chloroplast] + 0.00239724 prot_P56790 [chloroplast] + 0.00163125 prot_P60129 [chloroplast] + 0.00139477 prot_P61839 [chloroplast] + 0.00161446 prot_P62095 [chloroplast] + 0.00152104 prot_P62100 [chloroplast] + 0.00138054 prot_P62109 [chloroplast] + 0.00172321 prot_P62113 [chloroplast] -> O2, oxygen [chloroplast] + 4 H+, proton [thylakoidLumen] + 2 Plastoquinol-9 [chloroplast]
   Genes: ATTanz_1_CG10360 and ATTanz_1_CG10430 and ATTanz_1_CG11150 and ATTanz_1_CG11260 and ATTanz_1_1G15490 and ATTanz_1_1G42390 and ATTanz_1_1G59910 and ATTanz_1_1G70640 and ATTanz_1_2G14190 and ATTanz_1_2G29960 and ATTanz_1_3G30260 and ATTanz_1_4G14150 and ATTanz_1_5G66040 and AtCg00070 and AtCg00080 and AtCg00220 and AtCg00270 and AtCg00300 and AtCg00550 and AtCg00560 and AtCg00570 and AtCg00580 and AtCg00690 and AtCg00700

905. photosystem II (PSII_h_EXP_1753), EC 1.10.3.9
   2 H2O, water [chloroplast] + 4 H+, proton [chloroplast] + 4 Photon [chloroplast] + 2 Plastoquinone-9 [chloroplast] + 0.00847227 prot_G00024 [chloroplast] + 0.00585607 prot_G00137 [chloroplast] + 0.00852701 prot_G00232 [chloroplast] + 0.0043989 prot_G00284 [chloroplast] + 0.00411388 prot_G00503 [chloroplast] + 0.00354605 prot_G00579 [chloroplast] + 0.00334461 prot_G00816 [chloroplast] + 0.00747528 prot_G01199 [chloroplast] + 0.0106338 prot_G01365 [chloroplast] + 0.0118793 prot_G01589 [chloroplast] + 0.0266649 prot_G01696 [chloroplast] + 0.0170967 prot_G01717 [chloroplast] + 0.0033811 prot_G01740 [chloroplast] + 0.0144323 prot_P56761 [chloroplast] + 0.00342562 prot_P56779 [chloroplast] + 0.00150243 prot_P56781 [chloroplast] + 0.0025454 prot_P56782 [chloroplast] + 0.00239724 prot_P56790 [chloroplast] + 0.00163125 prot_P60129 [chloroplast] + 0.00139477 prot_P61839 [chloroplast] + 0.00161446 prot_P62095 [chloroplast] + 0.00152104 prot_P62100 [chloroplast] + 0.00138054 prot_P62109 [chloroplast] + 0.00172321 prot_P62113 [chloroplast] -> O2, oxygen [chloroplast] + 4 H+, proton [thylakoidLumen] + 2 Plastoquinol-9 [chloroplast]
   Genes: ATTanz_1_CG10300 and ATTanz_1_CG10590 and ATTanz_1_CG11150 and ATTanz_1_CG11160 and ATTanz_1_1G15490 and ATTanz_1_1G42390 and ATTanz_1_1G59910 and ATTanz_1_1G70640 and ATTanz_1_2G14190 and ATTanz_1_2G29960 and ATTanz_1_3G30260 and ATTanz_1_4G14150 and ATTanz_1_5G66040 and AtCg00070 and AtCg00080 and AtCg00220 and AtCg00270 and AtCg00300 and AtCg00550 and AtCg00560 and AtCg00570 and AtCg00580 and AtCg00690 and AtCg00700

906. photosystem II (PSII_h_EXP_1754), EC 1.10.3.9
   2 H2O, water [chloroplast] + 4 H+, proton [chloroplast] + 4 Photon [chloroplast] + 2 Plastoquinone-9 [chloroplast] + 0.00847227 prot_G00024 [chloroplast] + 0.00585607 prot_G00137 [chloroplast] + 0.00852701 prot_G00232 [chloroplast] + 0.0043989 prot_G00284 [chloroplast] + 0.00411388 prot_G00503 [chloroplast] + 0.00354605 prot_G00579 [chloroplast] + 0.00334461 prot_G00816 [chloroplast] + 0.00747528 prot_G01199 [chloroplast] + 0.0106338 prot_G01365 [chloroplast] + 0.0266649 prot_G01619 [chloroplast] + 0.0033811 prot_G01664 [chloroplast] + 0.0170967 prot_G01673 [chloroplast] + 0.0118793 prot_G01706 [chloroplast] + 0.0144323 prot_P56761 [chloroplast] + 0.00342562 prot_P56779 [chloroplast] + 0.00150243 prot_P56781 [chloroplast] + 0.0025454 prot_P56782 [chloroplast] + 0.00239724 prot_P56790 [chloroplast] + 0.00163125 prot_P60129 [chloroplast] + 0.00139477 prot_P61839 [chloroplast] + 0.00161446 prot_P62095 [chloroplast] + 0.00152104 prot_P62100 [chloroplast] + 0.00138054 prot_P62109 [chloroplast] + 0.00172321 prot_P62113 [chloroplast] -> O2, oxygen [chloroplast] + 4 H+, proton [thylakoidLumen] + 2 Plastoquinol-9 [chloroplast]
   Genes: ATTanz_1_CG10190 and ATTanz_1_CG10500 and ATTanz_1_CG11250 and ATTanz_1_CG11260 and ATTanz_1_1G15490 and ATTanz_1_1G42390 and ATTanz_1_1G59910 and ATTanz_1_1G70640 and ATTanz_1_2G14190 and ATTanz_1_2G29960 and ATTanz_1_3G30260 and ATTanz_1_4G14150 and ATTanz_1_5G66040 and AtCg00070 and AtCg00080 and AtCg00220 and AtCg00270 and AtCg00300 and AtCg00550 and AtCg00560 and AtCg00570 and AtCg00580 and AtCg00690 and AtCg00700

907. photosystem II (PSII_h_EXP_1755), EC 1.10.3.9
   2 H2O, water [chloroplast] + 4 H+, proton [chloroplast] + 4 Photon [chloroplast] + 2 Plastoquinone-9 [chloroplast] + 0.00847227 prot_G00024 [chloroplast] + 0.00585607 prot_G00137 [chloroplast] + 0.00852701 prot_G00232 [chloroplast] + 0.0043989 prot_G00284 [chloroplast] + 0.00411388 prot_G00503 [chloroplast] + 0.00354605 prot_G00579 [chloroplast] + 0.00334461 prot_G00816 [chloroplast] + 0.00747528 prot_G01199 [chloroplast] + 0.0106338 prot_G01365 [chloroplast] + 0.0266649 prot_G01619 [chloroplast] + 0.0118793 prot_G01706 [chloroplast] + 0.0033811 prot_G01740 [chloroplast] + 0.0167511 prot_G01767 [chloroplast] + 0.0144323 prot_P56761 [chloroplast] + 0.00342562 prot_P56779 [chloroplast] + 0.00150243 prot_P56781 [chloroplast] + 0.0025454 prot_P56782 [chloroplast] + 0.00239724 prot_P56790 [chloroplast] + 0.00163125 prot_P60129 [chloroplast] + 0.00139477 prot_P61839 [chloroplast] + 0.00161446 prot_P62095 [chloroplast] + 0.00152104 prot_P62100 [chloroplast] + 0.00138054 prot_P62109 [chloroplast] + 0.00172321 prot_P62113 [chloroplast] -> O2, oxygen [chloroplast] + 4 H+, proton [thylakoidLumen] + 2 Plastoquinol-9 [chloroplast]
   Genes: ATTanz_1_CG10190 and ATTanz_1_CG10500 and ATTanz_1_CG11160 and ATTanz_1_CG11350 and ATTanz_1_1G15490 and ATTanz_1_1G42390 and ATTanz_1_1G59910 and ATTanz_1_1G70640 and ATTanz_1_2G14190 and ATTanz_1_2G29960 and ATTanz_1_3G30260 and ATTanz_1_4G14150 and ATTanz_1_5G66040 and AtCg00070 and AtCg00080 and AtCg00220 and AtCg00270 and AtCg00300 and AtCg00550 and AtCg00560 and AtCg00570 and AtCg00580 and AtCg00690 and AtCg00700